Geraniol degradation in Lactobacillus sp. HMSC073D04
Subsystem of Lactobacillus sp. HMSC073D04 (Tjmoutinho/Lactobacillus), a genome-scale metabolic model of Lactobacillus sp. HMSC073D04. It holds 3 reactions and 1 gene.
The model file names no subsystems; reactions are grouped by the subsystem or pathway that their identifiers have in BiGG, VMH, KEGG or MetaCyc, so a group may be only a fragment of its pathway.

reaction | equation | compartment | EC | gene rule | PMID
rxn07875 | H2O + NAD + Geranial <-> NADH + 2 H+ + Geranic acid | cytosol | 1.2.1.-, 1.2.1.86 | 1739528_._3_._peg_._2180 | -
rxn07876 | H2O + NAD + (R)-(+)-Citronellal <-> NADH + 2 H+ + Citronellate | cytosol | 1.2.1.- | 1739528_._3_._peg_._2180 | -
rxn07885 | H2O + NAD + (S)-(-)-Citronellal <-> NADH + 2 H+ + Citronellate | cytosol | 1.2.1.- | 1739528_._3_._peg_._2180 | -